Transport, Vacuolar in Saccharomyces cerevisiae S288C
Subsystem of Saccharomyces cerevisiae S288c (NBISweden/workshop_omics_integration), a genome-scale metabolic model of Saccharomyces cerevisiae S288C. It holds 26 reactions and 10 genes.

1. L arginine transport in via proton antiport  vacuolar (ARGt6)
   L-Arginine [cytosol] + H+ [vacuole] -> L-Arginine [vacuole] + H+ [cytosol]
   Genes: VBA2

2. L aspartate transport out via proton symport  vacuolar (ASPt7)
   L-Aspartate [vacuole] + H+ [vacuole] -> L-Aspartate [cytosol] + H+ [cytosol]
   Genes: AVT6

3. CO2 vacuolar transport (CO2tv)
   CO2 [cytosol] <-> CO2 [vacuole]

4. Glycogen vacuolar  transport  via autophagy (GLCNtv)
   Glycogen [cytosol] -> Glycogen [vacuole]

5. Glucose transport  vacuolar (GLCtv)
   D-Glucose [cytosol] <-> D-Glucose [vacuole]

6. L glutamate transport out via proton symport  vacuolar (GLUt7)
   L-Glutamate [vacuole] + H+ [vacuole] -> L-Glutamate [cytosol] + H+ [cytosol]
   Genes: AVT6

7. Reduced glutathione via ABC system  vacuolar (GTHRDabcv)
   ATP [vacuole] + Reduced glutathione [cytosol] + H2O [vacuole] -> ADP [vacuole] + Reduced glutathione [vacuole] + H+ [vacuole] + Phosphate [vacuole]
   Genes: YCF1

8. H2O transport  vacuolar (H2Otv)
   H2O [cytosol] <-> H2O [vacuole]

9. L histidine transport in via proton antiport  vacuolar (HISt6)
   H+ [vacuole] + L-Histidine [cytosol] -> H+ [cytosol] + L-Histidine [vacuole]
   Genes: VBA1 or VBA2 or VBA3

10. L cystine transport via proton symport  vacuolar (LCYSTintv)
   L Cystine [vacuole] + H+ [vacuole] -> L Cystine [cytosol] + H+ [cytosol]
   Genes: ERS1

11. L lysine transport in via proton antiport  vacuolar (LYSt6)
   H+ [vacuole] + L-Lysine [cytosol] -> H+ [cytosol] + L-Lysine [vacuole]
   Genes: VBA3 or VBA2 or VBA1

12. Phosphatidylethanolamine vacuolar transport  yeast specific (PEtv_SC)
   Phosphatidylethanolamine yeast specific [cytosol] <-> Phosphatidylethanolamine yeast specific [vacuole]

13. Phosphate vacuolar transport via proton symport (PIt2v)
   H+ [cytosol] + Phosphate [cytosol] <-> H+ [vacuole] + Phosphate [vacuole]

14. Phosphatidylserine vacuolar transport  yeast specific (PStv_SC)
   Phosphatidylserine yeast specific [cytosol] <-> Phosphatidylserine yeast specific [vacuole]

15. Taurcholate via ABC system  vacuolar (TCHOLAabcv)
   ATP [vacuole] + H2O [vacuole] + Taurocholic acid [cytosol] -> ADP [vacuole] + H+ [vacuole] + Phosphate [vacuole] + Taurocholic acid [vacuole]
   Genes: YBT1

16. Trehalose vacuolar transport via proton symport (TREt2v)
   H+ [cytosol] + Trehalose [cytosol] <-> H+ [vacuole] + Trehalose [vacuole]

17. L asparagine transport in via proton antiport  vacuolar (ASNt6)
   L-Asparagine [cytosol] + H+ [vacuole] -> L-Asparagine [vacuole] + H+ [cytosol]
   Genes: AVT1

18. L asparagine transport out via proton symport  vacuolar (ASNt7)
   L-Asparagine [vacuole] + H+ [vacuole] -> L-Asparagine [cytosol] + H+ [cytosol]
   Genes: AVT3 or AVT4

19. L glutamine transport in via proton antiport  vacuolar (GLNt6)
   L-Glutamine [cytosol] + H+ [vacuole] -> L-Glutamine [vacuole] + H+ [cytosol]
   Genes: AVT1

20. L glutamine transport out via proton symport  vacuolar (GLNt7)
   L-Glutamine [vacuole] + H+ [vacuole] -> L-Glutamine [cytosol] + H+ [cytosol]
   Genes: AVT3 or AVT4

21. L isoleucine transport in via proton antiport  vacuolar (ILEt6)
   H+ [vacuole] + L-Isoleucine [cytosol] -> H+ [cytosol] + L-Isoleucine [vacuole]
   Genes: AVT1

22. L isoleucine transport out via proton symport  vacuolar (ILEt7)
   H+ [vacuole] + L-Isoleucine [vacuole] -> H+ [cytosol] + L-Isoleucine [cytosol]
   Genes: AVT3 or AVT4

23. L leucine transport in via proton antiport  vacuolar (LEUt6)
   H+ [vacuole] + L-Leucine [cytosol] -> H+ [cytosol] + L-Leucine [vacuole]
   Genes: AVT1

24. L leucine transport out via proton symport  vacuolar (LEUt7)
   H+ [vacuole] + L-Leucine [vacuole] -> H+ [cytosol] + L-Leucine [cytosol]
   Genes: AVT4 or AVT3

25. L tyrosine transport in via proton antiport  vacuolar (TYRt6)
   H+ [vacuole] + L-Tyrosine [cytosol] -> H+ [cytosol] + L-Tyrosine [vacuole]
   Genes: VBA2 or AVT1

26. L tyrosine transport out via proton symport  vacuolar (TYRt7)
   H+ [vacuole] + L-Tyrosine [vacuole] -> H+ [cytosol] + L-Tyrosine [cytosol]
   Genes: AVT3 or AVT4